One subsystem of Path2Models BMID000000140998, a genome-scale metabolic model of Borrelia turicatae (strain 91E135): 6 reactions.
The model assigns no subsystems; reactions are grouped by the KEGG pathway of their KEGG reaction, so a group may be only a fragment of its pathway. Arrows are two-way because the pipeline did not curate directions.

1. 4,5:9,10-diseco-3-hydroxy-5,9,17-trioxoandrosta-1(10),2-diene-4-oate hydrolase ( (2Z,4Z)-2-hydroxyhexa-2,4-dienoate-forming), EC 3.7.1.17
   H2O + 3-Hydroxy-5,9,17-trioxo-4,5:9,10-disecoandrosta-1(10),2-dien-4-oate ⇌ H(+) + 2-Hydroxy-cis-hex-2,4-dienoate + 9,17-dioxo-1,2,3,4,10,19-hexanorandrostan-5-oate  (intracellular)

2. 3,4-Dihydroxy-9,10-secoandrosta-1,3,5(10)-triene-9,17-dione:oxygen 4,5-oxidoreductase (decyclizing), EC 1.13.11.25
   H(+) + 3-Hydroxy-5,9,17-trioxo-4,5:9,10-disecoandrosta-1(10),2-dien-4-oate ⇌ 3,4-dihydroxy-9,10-secoandrosta-1,3,5(10)-triene-9,17-dione + dioxygen  (intracellular)

3. 3-hydroxy-9,10-secoandrosta-1,3,5(10)-triene-9,17-dione,FMNH2:oxygen oxidoreductase, EC 1.14.14.12
   H(+) + H2O + 3,4-dihydroxy-9,10-secoandrosta-1,3,5(10)-triene-9,17-dione + flavin mononucleotide ⇌ FMNH2 + dioxygen + 3-hydroxy-9,10-secoandrosta-1,3,5(10)-triene-9,17-dione  (intracellular)

4. R09885
   3-hydroxy-9,10-secoandrosta-1,3,5(10)-triene-9,17-dione ⇌ 9alpha-hydroxyandrosta-1,4-diene-3,17-dione  (intracellular)

5. androsta-1,4-diene-3,17-dione,NADH:oxygen oxidoreductase (9alpha-hydroxylating), EC 1.14.13.142
   H2O + 9alpha-hydroxyandrosta-1,4-diene-3,17-dione + NAD(+) ⇌ H(+) + NADH(2-) + androsta-1,4-diene-3,17-dione + dioxygen  (intracellular)

6. androstenedione:acceptor Delta1-oxidoreductase, EC 1.3.99.4
   androstenedione + an oxidized electron acceptor ⇌ AH2 + androsta-1,4-diene-3,17-dione  (intracellular)

Subsystem: Steroid degradation